ArabidopsisCoreModel (emilpaulitz/PCM): Calvin-Benson cycle,MetaCyc:Calvin-Benson-Bassham cycle
Organism: Arabidopsis thaliana
3 reactions and 7 genes.

1. D-glyceraldehyde-3-phosphate:NADP+ oxidoreductase (phosphorylating) (R01063), EC 1.2.1.13, 1.2.1.59
   H+ + NADPH + 3-Phospho-D-glyceroyl phosphate => Orthophosphate + D-Glyceraldehyde 3-phosphate + NADP+  (chloroplast)
   Genes: GAPA-2 or GAPA or (GAPA-2 and GAPB) or (GAPA-2 and GAPA) or (GAPB and GAPA)
   KEGG R01063

2. sedoheptulose 1,7-bisphosphate D-glyceraldehyde-3-phosphate-lyase (R01829), EC 4.1.2.13
   Sedoheptulose 1,7-bisphosphate <=> Dihydroxyacetone phosphate + Erythrose 4-phosphate  (chloroplast)
   Genes: PDE345 or FBA1 or FBA2
   KEGG R01829

3. Sedoheptulose 1,7-bisphosphate 1-phosphohydrolase (R01845), EC 3.1.3.11, 3.1.3.37
   H2O + Sedoheptulose 1,7-bisphosphate => Orthophosphate + Sedoheptulose 7-phosphate  (chloroplast)
   Genes: SBPASE
   KEGG R01845